One subsystem of Lactobacillus salivarius strain An63 (Tjmoutinho/Lactobacillus), a genome-scale metabolic model of Ligilactobacillus salivarius: 8 reactions and 8 genes.
The model file names no subsystems; reactions are grouped by the subsystem or pathway that their identifiers have in BiGG, VMH, KEGG or MetaCyc, so a group may be only a fragment of its pathway.

1. ATP:(R)-mevalonate 5-phosphotransferase, EC 2.7.1.36
   ATP + Mevalonic acid <=> ADP + H+ + 5-phosphomevalonate  (cytosol)
   Genes: 1624__SBML_DOTLSBML_DOT__peg_._147 or 1624__SBML_DOTLSBML_DOT__peg_._1172

2. ATP:(R)-5-phosphomevalonate phosphotransferase, EC 2.7.4.2
   ATP + H+ + 5-phosphomevalonate <=> ADP + 5-diphosphomevalonate  (cytosol)
   Genes: 1624__SBML_DOTLSBML_DOT__peg_._149

3. ATP:(R)-5-diphosphomevalonate carboxy-lyase (adding ATP; isopentenyl-diphosphate-forming), EC 4.1.1.33
   ATP + 5-diphosphomevalonate => ADP + Phosphate + CO2 + Isopentenyldiphosphate  (cytosol)
   Genes: 1624__SBML_DOTLSBML_DOT__peg_._148

4. Isopentenyl-diphosphate delta3-delta2-isomerase, EC 5.3.3.2
   Isopentenyldiphosphate <=> DMAPP  (cytosol)
   Genes: 1624__SBML_DOTLSBML_DOT__peg_._150

5. Dimethylallyl-diphosphate:isopentenyl-diphosphate, EC 2.5.1.1
   Isopentenyldiphosphate + DMAPP => PPi + H+ + Geranyldiphosphate  (cytosol)
   Genes: 1624__SBML_DOTLSBML_DOT__peg_._1641

6. Geranyl-diphosphate:isopentenyl-diphosphate geranyltrans-transferase, EC 2.5.1.10
   Isopentenyldiphosphate + Geranyldiphosphate => PPi + H+ + Farnesyldiphosphate  (cytosol)
   Genes: 1624__SBML_DOTLSBML_DOT__peg_._1641 or 1624__SBML_DOTLSBML_DOT__peg_._1641

7. Undecaprenyl diphosphate synthase, EC 2.5.1.31
   8 Isopentenyldiphosphate + Farnesyldiphosphate <=> 8 PPi + 8 H+ + Bactoprenyl diphosphate  (cytosol)
   Genes: 1624__SBML_DOTLSBML_DOT__peg_._1614

8. (R)-Mevalonate:NAD+ oxidoreductase (CoA-acetylating), EC 1.1.1.88
   2 NAD + CoA + Mevalonic acid <=> 2 NADH + 2 H+ + HMG-CoA  (cytosol)
   Genes: 1624__SBML_DOTLSBML_DOT__peg_._1259

Subsystem: Terpenoid backbone biosynthesis